MGYG000316505.gff (ParkinsonLab/ChickenGIT_modeling): L-isoleucine biosynthesis V
Organism: an organism or community that the file does not name
3 reactions.

1. Acetate:CoA ligase (AMP-forming) (rxn00175_c0), EC 6.2.1.1
   ATP + CoA + Acetate => PPi + H+ + AMP + Acetyl-CoA  (cytosol)

2. ATP:acetate adenylyltransferase (rxn00226_c0), EC 6.2.1.1
   ATP + Acetate => PPi + Acetyl adenylate  (cytosol)

3. acetyl adenylate:CoA acetyltransferase (rxn00176_c0), EC 6.2.1.1
   CoA + Acetyl adenylate => H+ + AMP + Acetyl-CoA  (cytosol)